Transport in Homo sapiens (part 98 of 102)
Subsystem of EC_HMR_wBiomass (SysBioChalmers/EnzymeConstrained_humanModels), a genome-scale metabolic model of Homo sapiens. It holds 22879 reactions.
The model file names no subsystems; reactions are grouped by the subsystem or pathway that their identifiers have in BiGG, VMH, KEGG or MetaCyc, so a group may be only a fragment of its pathway.

21972. (reversible) (No5) (HMR_2112_REVNo5)
   2.89352e-08 prot_P0CG30 [peroxisome] + pmet_HMR_2112_REV [endoplasmic reticulum] → 17beta-estradiol-2,3-quinone [endoplasmic reticulum] + GSH [endoplasmic reticulum]

21973. (reversible) (No6) (HMR_2112_REVNo6)
   2.89352e-08 prot_O43708 [peroxisome] + pmet_HMR_2112_REV [endoplasmic reticulum] → 17beta-estradiol-2,3-quinone [endoplasmic reticulum] + GSH [endoplasmic reticulum]

21974. (reversible) (No7) (HMR_2112_REVNo7)
   2.89352e-08 prot_P09488 [peroxisome] + pmet_HMR_2112_REV [endoplasmic reticulum] → 17beta-estradiol-2,3-quinone [endoplasmic reticulum] + GSH [endoplasmic reticulum]

21975. (reversible) (No8) (HMR_2112_REVNo8)
   2.89352e-08 prot_P46439 [peroxisome] + pmet_HMR_2112_REV [endoplasmic reticulum] → 17beta-estradiol-2,3-quinone [endoplasmic reticulum] + GSH [endoplasmic reticulum]

21976. (reversible) (No9) (HMR_2112_REVNo9)
   2.89352e-08 prot_P21266 [peroxisome] + pmet_HMR_2112_REV [endoplasmic reticulum] → 17beta-estradiol-2,3-quinone [endoplasmic reticulum] + GSH [endoplasmic reticulum]

21977. (reversible) (No10) (HMR_2112_REVNo10)
   2.89352e-08 prot_O14880 [peroxisome] + pmet_HMR_2112_REV [endoplasmic reticulum] → 17beta-estradiol-2,3-quinone [endoplasmic reticulum] + GSH [endoplasmic reticulum]

21978. (reversible) (No11) (HMR_2112_REVNo11)
   0.000479837 prot_P78417 [peroxisome] + pmet_HMR_2112_REV [endoplasmic reticulum] → 17beta-estradiol-2,3-quinone [endoplasmic reticulum] + GSH [endoplasmic reticulum]

21979. (reversible) (No12) (HMR_2112_REVNo12)
   2.89352e-08 prot_O60760 [peroxisome] + pmet_HMR_2112_REV [endoplasmic reticulum] → 17beta-estradiol-2,3-quinone [endoplasmic reticulum] + GSH [endoplasmic reticulum]

21980. (reversible) (No13) (HMR_2112_REVNo13)
   2.89352e-08 prot_Q03013 [peroxisome] + pmet_HMR_2112_REV [endoplasmic reticulum] → 17beta-estradiol-2,3-quinone [endoplasmic reticulum] + GSH [endoplasmic reticulum]

21981. (reversible) (No14) (HMR_2112_REVNo14)
   2.89352e-08 prot_O15217 [peroxisome] + pmet_HMR_2112_REV [endoplasmic reticulum] → 17beta-estradiol-2,3-quinone [endoplasmic reticulum] + GSH [endoplasmic reticulum]

21982. (reversible) (No15) (HMR_2112_REVNo15)
   2.89352e-08 prot_Q16772 [peroxisome] + pmet_HMR_2112_REV [endoplasmic reticulum] → 17beta-estradiol-2,3-quinone [endoplasmic reticulum] + GSH [endoplasmic reticulum]

21983. (reversible) (No16) (HMR_2112_REVNo16)
   2.89352e-08 prot_Q7RTV2 [peroxisome] + pmet_HMR_2112_REV [endoplasmic reticulum] → 17beta-estradiol-2,3-quinone [endoplasmic reticulum] + GSH [endoplasmic reticulum]

21984. (reversible) (No17) (HMR_2112_REVNo17)
   2.89352e-08 prot_Q9Y2Q3 [peroxisome] + pmet_HMR_2112_REV [endoplasmic reticulum] → 17beta-estradiol-2,3-quinone [endoplasmic reticulum] + GSH [endoplasmic reticulum]

21985. (reversible) (No18) (HMR_2112_REVNo18)
   2.89352e-08 prot_P28161 [peroxisome] + pmet_HMR_2112_REV [endoplasmic reticulum] → 17beta-estradiol-2,3-quinone [endoplasmic reticulum] + GSH [endoplasmic reticulum]

21986. (reversible) (No19) (HMR_2112_REVNo19)
   2.89352e-08 prot_P08263 [peroxisome] + pmet_HMR_2112_REV [endoplasmic reticulum] → 17beta-estradiol-2,3-quinone [endoplasmic reticulum] + GSH [endoplasmic reticulum]

21987. (reversible) (No20) (HMR_2112_REVNo20)
   2.89352e-08 prot_P09210 [peroxisome] + pmet_HMR_2112_REV [endoplasmic reticulum] → 17beta-estradiol-2,3-quinone [endoplasmic reticulum] + GSH [endoplasmic reticulum]

21988. (reversible) (No1) (HMR_0753_REVNo1)
   1.66135e-07 prot_Q9NUN7 [peroxisome] + pmet_HMR_0753_REV [cytosol] → dihydroceramide pool [cytosol] + H2O [cytosol]

21989. (reversible) (No2) (HMR_0753_REVNo2)
   5.52596e-05 prot_Q13510 [peroxisome] + pmet_HMR_0753_REV [cytosol] → dihydroceramide pool [cytosol] + H2O [cytosol]

21990. (reversible) (No3) (HMR_0753_REVNo3)
   5.52596e-05 prot_Q8TDN7 [peroxisome] + pmet_HMR_0753_REV [cytosol] → dihydroceramide pool [cytosol] + H2O [cytosol]

21991. (reversible) (No4) (HMR_0753_REVNo4)
   5.52596e-05 prot_Q5QJU3 [peroxisome] + pmet_HMR_0753_REV [cytosol] → dihydroceramide pool [cytosol] + H2O [cytosol]

21992. (reversible) (No5) (HMR_0753_REVNo5)
   5.52596e-05 prot_Q9NR71 [peroxisome] + pmet_HMR_0753_REV [cytosol] → dihydroceramide pool [cytosol] + H2O [cytosol]

21993. (reversible) (No1) (HMR_0453_REVNo1)
   2.07452e-07 prot_P15121 [peroxisome] + pmet_HMR_0453_REV [cytosol] → glyceraldehyde [cytosol] + H+ [cytosol] + NADPH [cytosol]

21994. (reversible) (No2) (HMR_0453_REVNo2)
   0.00981547 prot_P14550 [peroxisome] + pmet_HMR_0453_REV [cytosol] → glyceraldehyde [cytosol] + H+ [cytosol] + NADPH [cytosol]

21995. (reversible) (No3) (HMR_0453_REVNo3)
   0.00042735 prot_P28332 [peroxisome] + pmet_HMR_0453_REV [cytosol] → glyceraldehyde [cytosol] + H+ [cytosol] + NADPH [cytosol]

21996. (reversible) (No4) (HMR_0453_REVNo4)
   0.00042735 prot_P07327 [peroxisome] + pmet_HMR_0453_REV [cytosol] → glyceraldehyde [cytosol] + H+ [cytosol] + NADPH [cytosol]

21997. (reversible) (No5) (HMR_0453_REVNo5)
   0.00042735 prot_P40394 [peroxisome] + pmet_HMR_0453_REV [cytosol] → glyceraldehyde [cytosol] + H+ [cytosol] + NADPH [cytosol]

21998. (reversible) (No6) (HMR_0453_REVNo6)
   0.00042735 prot_P00325 [peroxisome] + pmet_HMR_0453_REV [cytosol] → glyceraldehyde [cytosol] + H+ [cytosol] + NADPH [cytosol]

21999. (reversible) (No7) (HMR_0453_REVNo7)
   3.85802e-09 prot_P11766 [peroxisome] + pmet_HMR_0453_REV [cytosol] → glyceraldehyde [cytosol] + H+ [cytosol] + NADPH [cytosol]

22000. (reversible) (No8) (HMR_0453_REVNo8)
   1.10668e-06 prot_O60218 [peroxisome] + pmet_HMR_0453_REV [cytosol] → glyceraldehyde [cytosol] + H+ [cytosol] + NADPH [cytosol]

22001. (reversible) (No9) (HMR_0453_REVNo9)
   0.00042735 prot_P08319 [peroxisome] + pmet_HMR_0453_REV [cytosol] → glyceraldehyde [cytosol] + H+ [cytosol] + NADPH [cytosol]

22002. (reversible) (No10) (HMR_0453_REVNo10)
   0.00042735 prot_P00326 [peroxisome] + pmet_HMR_0453_REV [cytosol] → glyceraldehyde [cytosol] + H+ [cytosol] + NADPH [cytosol]

22003. (reversible) (No1) (HMR_4390_REVNo1)
   2.86074e-07 prot_P05186 [peroxisome] + pmet_HMR_4390_REV [extracellular] → DHAP [extracellular] + H2O [extracellular]

22004. (reversible) (No2) (HMR_4390_REVNo2)
   2.86074e-07 prot_P05187 [peroxisome] + pmet_HMR_4390_REV [extracellular] → DHAP [extracellular] + H2O [extracellular]

22005. (reversible) (No3) (HMR_4390_REVNo3)
   2.86074e-07 prot_P10696 [peroxisome] + pmet_HMR_4390_REV [extracellular] → DHAP [extracellular] + H2O [extracellular]

22006. (reversible) (No4) (HMR_4390_REVNo4)
   2.86074e-07 prot_P09923 [peroxisome] + pmet_HMR_4390_REV [extracellular] → DHAP [extracellular] + H2O [extracellular]

22007. (reversible) (No1) (HMR_0607_REVNo1)
   3.1141e-05 prot_O75420 [peroxisome] + pmet_HMR_0607_REV [cytosol] → CDP-diacylglycerol-LD-PI pool [cytosol] + PPi [cytosol]

22008. (reversible) (No2) (HMR_0607_REVNo2)
   2.80584e-05 prot_O96017 [peroxisome] + pmet_HMR_0607_REV [cytosol] → CDP-diacylglycerol-LD-PI pool [cytosol] + PPi [cytosol]

22009. (reversible) (No1) (HMR_0873_REVNo1)
   3.46356e-05 prot_Q11128 [peroxisome] + pmet_HMR_0873_REV [cytosol] → G00040 [cytosol] + GDP [cytosol]

22010. (reversible) (No2) (HMR_0873_REVNo2)
   3.46356e-05 prot_P51993 [peroxisome] + pmet_HMR_0873_REV [cytosol] → G00040 [cytosol] + GDP [cytosol]

22011. (reversible) (No3) (HMR_0873_REVNo3)
   3.46356e-05 prot_P21217 [peroxisome] + pmet_HMR_0873_REV [cytosol] → G00040 [cytosol] + GDP [cytosol]

22012. (reversible) (No1) (HMR_8378_REVNo1)
   0.0793651 prot_Q9UKY4 [peroxisome] + pmet_HMR_8378_REV [cytosol] → dolichyl-phosphate [cytosol] + O-D-mannosylprotein [cytosol]

22013. (reversible) (No2) (HMR_8378_REVNo2)
   0.0793651 prot_Q9Y6A1 [peroxisome] + pmet_HMR_8378_REV [cytosol] → dolichyl-phosphate [cytosol] + O-D-mannosylprotein [cytosol]

22014. (reversible) (No1) (HMR_1987_REVNo1)
   6.94444e-05 prot_P05093 [peroxisome] + pmet_HMR_1987_REV [endoplasmic reticulum] → 17alpha-hydroxyprogesterone [endoplasmic reticulum] + H+ [endoplasmic reticulum] + NADPH [endoplasmic reticulum] + O2 [endoplasmic reticulum]

22015. (reversible) (No2) (HMR_1987_REVNo2)
   0.0524109 prot_Q9BYV7 [peroxisome] + pmet_HMR_1987_REV [endoplasmic reticulum] → 17alpha-hydroxyprogesterone [endoplasmic reticulum] + H+ [endoplasmic reticulum] + NADPH [endoplasmic reticulum] + O2 [endoplasmic reticulum]

22016. (reversible) (No1) (HMR_1321_REVNo1)
   0.000213675 prot_O95059 [peroxisome] + pmet_HMR_1321_REV [cytosol] → H2O [cytosol] + prostaglandin A2 [cytosol]

22017. (reversible) (No2) (HMR_1321_REVNo2)
   0.000213675 prot_Q96GP6 [peroxisome] + pmet_HMR_1321_REV [cytosol] → H2O [cytosol] + prostaglandin A2 [cytosol]

22018. (reversible) (No1) (HMR_1352_REVNo1)
   7.84683e-07 prot_O14494 [peroxisome] + pmet_HMR_1352_REV [cytosol] → 1-lyso-2-arachidonoyl-phosphatidate [cytosol] + H2O [cytosol]

22019. (reversible) (No2) (HMR_1352_REVNo2)
   7.84683e-07 prot_Q92539 [peroxisome] + pmet_HMR_1352_REV [cytosol] → 1-lyso-2-arachidonoyl-phosphatidate [cytosol] + H2O [cytosol]

22020. (reversible) (No3) (HMR_1352_REVNo3)
   7.84683e-07 prot_Q96GM1 [peroxisome] + pmet_HMR_1352_REV [cytosol] → 1-lyso-2-arachidonoyl-phosphatidate [cytosol] + H2O [cytosol]

22021. (reversible) (No4) (HMR_1352_REVNo4)
   7.84683e-07 prot_Q7Z2D5 [peroxisome] + pmet_HMR_1352_REV [cytosol] → 1-lyso-2-arachidonoyl-phosphatidate [cytosol] + H2O [cytosol]

22022. (reversible) (No5) (HMR_1352_REVNo5)
   7.84683e-07 prot_Q6T4P5 [peroxisome] + pmet_HMR_1352_REV [cytosol] → 1-lyso-2-arachidonoyl-phosphatidate [cytosol] + H2O [cytosol]

22023. (reversible) (No6) (HMR_1352_REVNo6)
   7.84683e-07 prot_Q9BQK8 [peroxisome] + pmet_HMR_1352_REV [cytosol] → 1-lyso-2-arachidonoyl-phosphatidate [cytosol] + H2O [cytosol]

22024. (reversible) (No7) (HMR_1352_REVNo7)
   7.84683e-07 prot_Q14693 [peroxisome] + pmet_HMR_1352_REV [cytosol] → 1-lyso-2-arachidonoyl-phosphatidate [cytosol] + H2O [cytosol]

22025. (reversible) (No8) (HMR_1352_REVNo8)
   7.84683e-07 prot_O43688 [peroxisome] + pmet_HMR_1352_REV [cytosol] → 1-lyso-2-arachidonoyl-phosphatidate [cytosol] + H2O [cytosol]

22026. (reversible) (No9) (HMR_1352_REVNo9)
   7.84683e-07 prot_Q8NEB5 [peroxisome] + pmet_HMR_1352_REV [cytosol] → 1-lyso-2-arachidonoyl-phosphatidate [cytosol] + H2O [cytosol]

22027. (reversible) (No10) (HMR_1352_REVNo10)
   7.84683e-07 prot_O14495 [peroxisome] + pmet_HMR_1352_REV [cytosol] → 1-lyso-2-arachidonoyl-phosphatidate [cytosol] + H2O [cytosol]

22028. (reversible) (No11) (HMR_1352_REVNo11)
   7.84683e-07 prot_Q5VZY2 [peroxisome] + pmet_HMR_1352_REV [cytosol] → 1-lyso-2-arachidonoyl-phosphatidate [cytosol] + H2O [cytosol]

22029. (reversible) (No1) (HMR_1367_REVNo1)
   2.89352e-08 prot_P10620 [peroxisome] + pmet_HMR_1367_REV [cytosol] → GSH [cytosol] + prostaglandin J2 [cytosol]

22030. (reversible) (No2) (HMR_1367_REVNo2)
   0.000479837 prot_Q9H4Y5 [peroxisome] + pmet_HMR_1367_REV [cytosol] → GSH [cytosol] + prostaglandin J2 [cytosol]

22031. (reversible) (No3) (HMR_1367_REVNo3)
   2.89352e-08 prot_P09211 [peroxisome] + pmet_HMR_1367_REV [cytosol] → GSH [cytosol] + prostaglandin J2 [cytosol]

22032. (reversible) (No4) (HMR_1367_REVNo4)
   2.89352e-08 prot_Q99735 [peroxisome] + pmet_HMR_1367_REV [cytosol] → GSH [cytosol] + prostaglandin J2 [cytosol]

22033. (reversible) (No5) (HMR_1367_REVNo5)
   2.89352e-08 prot_P0CG30 [peroxisome] + pmet_HMR_1367_REV [cytosol] → GSH [cytosol] + prostaglandin J2 [cytosol]

22034. (reversible) (No6) (HMR_1367_REVNo6)
   2.89352e-08 prot_O43708 [peroxisome] + pmet_HMR_1367_REV [cytosol] → GSH [cytosol] + prostaglandin J2 [cytosol]

22035. (reversible) (No7) (HMR_1367_REVNo7)
   2.89352e-08 prot_P09488 [peroxisome] + pmet_HMR_1367_REV [cytosol] → GSH [cytosol] + prostaglandin J2 [cytosol]

22036. (reversible) (No8) (HMR_1367_REVNo8)
   2.89352e-08 prot_P46439 [peroxisome] + pmet_HMR_1367_REV [cytosol] → GSH [cytosol] + prostaglandin J2 [cytosol]

22037. (reversible) (No9) (HMR_1367_REVNo9)
   2.89352e-08 prot_P21266 [peroxisome] + pmet_HMR_1367_REV [cytosol] → GSH [cytosol] + prostaglandin J2 [cytosol]

22038. (reversible) (No10) (HMR_1367_REVNo10)
   2.89352e-08 prot_O14880 [peroxisome] + pmet_HMR_1367_REV [cytosol] → GSH [cytosol] + prostaglandin J2 [cytosol]

22039. (reversible) (No11) (HMR_1367_REVNo11)
   3.7037e-06 prot_O14684 [peroxisome] + pmet_HMR_1367_REV [cytosol] → GSH [cytosol] + prostaglandin J2 [cytosol]

22040. (reversible) (No12) (HMR_1367_REVNo12)
   0.000479837 prot_P78417 [peroxisome] + pmet_HMR_1367_REV [cytosol] → GSH [cytosol] + prostaglandin J2 [cytosol]

22041. (reversible) (No13) (HMR_1367_REVNo13)
   2.89352e-08 prot_O60760 [peroxisome] + pmet_HMR_1367_REV [cytosol] → GSH [cytosol] + prostaglandin J2 [cytosol]

22042. (reversible) (No14) (HMR_1367_REVNo14)
   2.89352e-08 prot_Q03013 [peroxisome] + pmet_HMR_1367_REV [cytosol] → GSH [cytosol] + prostaglandin J2 [cytosol]

22043. (reversible) (No15) (HMR_1367_REVNo15)
   2.89352e-08 prot_O15217 [peroxisome] + pmet_HMR_1367_REV [cytosol] → GSH [cytosol] + prostaglandin J2 [cytosol]

22044. (reversible) (No16) (HMR_1367_REVNo16)
   2.89352e-08 prot_Q16772 [peroxisome] + pmet_HMR_1367_REV [cytosol] → GSH [cytosol] + prostaglandin J2 [cytosol]

22045. (reversible) (No17) (HMR_1367_REVNo17)
   2.89352e-08 prot_Q7RTV2 [peroxisome] + pmet_HMR_1367_REV [cytosol] → GSH [cytosol] + prostaglandin J2 [cytosol]

22046. (reversible) (No18) (HMR_1367_REVNo18)
   0.000474834 prot_P42330 [peroxisome] + pmet_HMR_1367_REV [cytosol] → GSH [cytosol] + prostaglandin J2 [cytosol]

22047. (reversible) (No19) (HMR_1367_REVNo19)
   2.89352e-08 prot_Q9Y2Q3 [peroxisome] + pmet_HMR_1367_REV [cytosol] → GSH [cytosol] + prostaglandin J2 [cytosol]

22048. (reversible) (No20) (HMR_1367_REVNo20)
   2.89352e-08 prot_P28161 [peroxisome] + pmet_HMR_1367_REV [cytosol] → GSH [cytosol] + prostaglandin J2 [cytosol]

22049. (reversible) (No21) (HMR_1367_REVNo21)
   2.89352e-08 prot_P08263 [peroxisome] + pmet_HMR_1367_REV [cytosol] → GSH [cytosol] + prostaglandin J2 [cytosol]

22050. (reversible) (No22) (HMR_1367_REVNo22)
   2.89352e-08 prot_P09210 [peroxisome] + pmet_HMR_1367_REV [cytosol] → GSH [cytosol] + prostaglandin J2 [cytosol]

22051. (reversible) (No1) (HMR_1370_REVNo1)
   2.89352e-08 prot_P10620 [peroxisome] + pmet_HMR_1370_REV [cytosol] → GSH [cytosol] + prostaglandin A2 [cytosol]

22052. (reversible) (No2) (HMR_1370_REVNo2)
   0.000479837 prot_Q9H4Y5 [peroxisome] + pmet_HMR_1370_REV [cytosol] → GSH [cytosol] + prostaglandin A2 [cytosol]

22053. (reversible) (No3) (HMR_1370_REVNo3)
   2.89352e-08 prot_P09211 [peroxisome] + pmet_HMR_1370_REV [cytosol] → GSH [cytosol] + prostaglandin A2 [cytosol]

22054. (reversible) (No4) (HMR_1370_REVNo4)
   2.89352e-08 prot_Q99735 [peroxisome] + pmet_HMR_1370_REV [cytosol] → GSH [cytosol] + prostaglandin A2 [cytosol]

22055. (reversible) (No5) (HMR_1370_REVNo5)
   2.89352e-08 prot_P0CG30 [peroxisome] + pmet_HMR_1370_REV [cytosol] → GSH [cytosol] + prostaglandin A2 [cytosol]

22056. (reversible) (No6) (HMR_1370_REVNo6)
   2.89352e-08 prot_O43708 [peroxisome] + pmet_HMR_1370_REV [cytosol] → GSH [cytosol] + prostaglandin A2 [cytosol]

22057. (reversible) (No7) (HMR_1370_REVNo7)
   2.89352e-08 prot_P09488 [peroxisome] + pmet_HMR_1370_REV [cytosol] → GSH [cytosol] + prostaglandin A2 [cytosol]

22058. (reversible) (No8) (HMR_1370_REVNo8)
   2.89352e-08 prot_P46439 [peroxisome] + pmet_HMR_1370_REV [cytosol] → GSH [cytosol] + prostaglandin A2 [cytosol]

22059. (reversible) (No9) (HMR_1370_REVNo9)
   2.89352e-08 prot_P21266 [peroxisome] + pmet_HMR_1370_REV [cytosol] → GSH [cytosol] + prostaglandin A2 [cytosol]

22060. (reversible) (No10) (HMR_1370_REVNo10)
   2.89352e-08 prot_O14880 [peroxisome] + pmet_HMR_1370_REV [cytosol] → GSH [cytosol] + prostaglandin A2 [cytosol]

22061. (reversible) (No11) (HMR_1370_REVNo11)
   3.7037e-06 prot_O14684 [peroxisome] + pmet_HMR_1370_REV [cytosol] → GSH [cytosol] + prostaglandin A2 [cytosol]

22062. (reversible) (No12) (HMR_1370_REVNo12)
   0.000479837 prot_P78417 [peroxisome] + pmet_HMR_1370_REV [cytosol] → GSH [cytosol] + prostaglandin A2 [cytosol]

22063. (reversible) (No13) (HMR_1370_REVNo13)
   2.89352e-08 prot_O60760 [peroxisome] + pmet_HMR_1370_REV [cytosol] → GSH [cytosol] + prostaglandin A2 [cytosol]

22064. (reversible) (No14) (HMR_1370_REVNo14)
   2.89352e-08 prot_Q03013 [peroxisome] + pmet_HMR_1370_REV [cytosol] → GSH [cytosol] + prostaglandin A2 [cytosol]

22065. (reversible) (No15) (HMR_1370_REVNo15)
   2.89352e-08 prot_O15217 [peroxisome] + pmet_HMR_1370_REV [cytosol] → GSH [cytosol] + prostaglandin A2 [cytosol]

22066. (reversible) (No16) (HMR_1370_REVNo16)
   2.89352e-08 prot_Q16772 [peroxisome] + pmet_HMR_1370_REV [cytosol] → GSH [cytosol] + prostaglandin A2 [cytosol]

22067. (reversible) (No17) (HMR_1370_REVNo17)
   2.89352e-08 prot_Q7RTV2 [peroxisome] + pmet_HMR_1370_REV [cytosol] → GSH [cytosol] + prostaglandin A2 [cytosol]

22068. (reversible) (No18) (HMR_1370_REVNo18)
   2.89352e-08 prot_Q9Y2Q3 [peroxisome] + pmet_HMR_1370_REV [cytosol] → GSH [cytosol] + prostaglandin A2 [cytosol]

22069. (reversible) (No19) (HMR_1370_REVNo19)
   2.89352e-08 prot_P28161 [peroxisome] + pmet_HMR_1370_REV [cytosol] → GSH [cytosol] + prostaglandin A2 [cytosol]

22070. (reversible) (No20) (HMR_1370_REVNo20)
   2.89352e-08 prot_P08263 [peroxisome] + pmet_HMR_1370_REV [cytosol] → GSH [cytosol] + prostaglandin A2 [cytosol]

22071. (reversible) (No21) (HMR_1370_REVNo21)
   2.89352e-08 prot_P09210 [peroxisome] + pmet_HMR_1370_REV [cytosol] → GSH [cytosol] + prostaglandin A2 [cytosol]

22072. (reversible) (No1) (HMR_1379_REVNo1)
   2.89352e-08 prot_P10620 [peroxisome] + pmet_HMR_1379_REV [cytosol] → delta-12-prostaglandin J2 [cytosol] + GSH [cytosol]

22073. (reversible) (No2) (HMR_1379_REVNo2)
   0.000479837 prot_Q9H4Y5 [peroxisome] + pmet_HMR_1379_REV [cytosol] → delta-12-prostaglandin J2 [cytosol] + GSH [cytosol]

22074. (reversible) (No3) (HMR_1379_REVNo3)
   2.89352e-08 prot_P09211 [peroxisome] + pmet_HMR_1379_REV [cytosol] → delta-12-prostaglandin J2 [cytosol] + GSH [cytosol]

22075. (reversible) (No4) (HMR_1379_REVNo4)
   2.89352e-08 prot_Q99735 [peroxisome] + pmet_HMR_1379_REV [cytosol] → delta-12-prostaglandin J2 [cytosol] + GSH [cytosol]

22076. (reversible) (No5) (HMR_1379_REVNo5)
   2.89352e-08 prot_P0CG30 [peroxisome] + pmet_HMR_1379_REV [cytosol] → delta-12-prostaglandin J2 [cytosol] + GSH [cytosol]

22077. (reversible) (No6) (HMR_1379_REVNo6)
   2.89352e-08 prot_O43708 [peroxisome] + pmet_HMR_1379_REV [cytosol] → delta-12-prostaglandin J2 [cytosol] + GSH [cytosol]

22078. (reversible) (No7) (HMR_1379_REVNo7)
   2.89352e-08 prot_P09488 [peroxisome] + pmet_HMR_1379_REV [cytosol] → delta-12-prostaglandin J2 [cytosol] + GSH [cytosol]

22079. (reversible) (No8) (HMR_1379_REVNo8)
   2.89352e-08 prot_P46439 [peroxisome] + pmet_HMR_1379_REV [cytosol] → delta-12-prostaglandin J2 [cytosol] + GSH [cytosol]

22080. (reversible) (No9) (HMR_1379_REVNo9)
   2.89352e-08 prot_P21266 [peroxisome] + pmet_HMR_1379_REV [cytosol] → delta-12-prostaglandin J2 [cytosol] + GSH [cytosol]

22081. (reversible) (No10) (HMR_1379_REVNo10)
   2.89352e-08 prot_O14880 [peroxisome] + pmet_HMR_1379_REV [cytosol] → delta-12-prostaglandin J2 [cytosol] + GSH [cytosol]

22082. (reversible) (No11) (HMR_1379_REVNo11)
   3.7037e-06 prot_O14684 [peroxisome] + pmet_HMR_1379_REV [cytosol] → delta-12-prostaglandin J2 [cytosol] + GSH [cytosol]

22083. (reversible) (No12) (HMR_1379_REVNo12)
   0.000479837 prot_P78417 [peroxisome] + pmet_HMR_1379_REV [cytosol] → delta-12-prostaglandin J2 [cytosol] + GSH [cytosol]

22084. (reversible) (No13) (HMR_1379_REVNo13)
   2.89352e-08 prot_O60760 [peroxisome] + pmet_HMR_1379_REV [cytosol] → delta-12-prostaglandin J2 [cytosol] + GSH [cytosol]

22085. (reversible) (No14) (HMR_1379_REVNo14)
   2.89352e-08 prot_Q03013 [peroxisome] + pmet_HMR_1379_REV [cytosol] → delta-12-prostaglandin J2 [cytosol] + GSH [cytosol]

22086. (reversible) (No15) (HMR_1379_REVNo15)
   2.89352e-08 prot_O15217 [peroxisome] + pmet_HMR_1379_REV [cytosol] → delta-12-prostaglandin J2 [cytosol] + GSH [cytosol]

22087. (reversible) (No16) (HMR_1379_REVNo16)
   2.89352e-08 prot_Q16772 [peroxisome] + pmet_HMR_1379_REV [cytosol] → delta-12-prostaglandin J2 [cytosol] + GSH [cytosol]

22088. (reversible) (No17) (HMR_1379_REVNo17)
   2.89352e-08 prot_Q7RTV2 [peroxisome] + pmet_HMR_1379_REV [cytosol] → delta-12-prostaglandin J2 [cytosol] + GSH [cytosol]

22089. (reversible) (No18) (HMR_1379_REVNo18)
   2.89352e-08 prot_Q9Y2Q3 [peroxisome] + pmet_HMR_1379_REV [cytosol] → delta-12-prostaglandin J2 [cytosol] + GSH [cytosol]

22090. (reversible) (No19) (HMR_1379_REVNo19)
   2.89352e-08 prot_P28161 [peroxisome] + pmet_HMR_1379_REV [cytosol] → delta-12-prostaglandin J2 [cytosol] + GSH [cytosol]

22091. (reversible) (No20) (HMR_1379_REVNo20)
   2.89352e-08 prot_P08263 [peroxisome] + pmet_HMR_1379_REV [cytosol] → delta-12-prostaglandin J2 [cytosol] + GSH [cytosol]

22092. (reversible) (No21) (HMR_1379_REVNo21)
   2.89352e-08 prot_P09210 [peroxisome] + pmet_HMR_1379_REV [cytosol] → delta-12-prostaglandin J2 [cytosol] + GSH [cytosol]

22093. (reversible) (No1) (HMR_1384_REVNo1)
   2.89352e-08 prot_P10620 [peroxisome] + pmet_HMR_1384_REV [cytosol] → 9-deoxy-delta12-PGD2 [cytosol] + GSH [cytosol]

22094. (reversible) (No2) (HMR_1384_REVNo2)
   0.000479837 prot_Q9H4Y5 [peroxisome] + pmet_HMR_1384_REV [cytosol] → 9-deoxy-delta12-PGD2 [cytosol] + GSH [cytosol]

22095. (reversible) (No3) (HMR_1384_REVNo3)
   2.89352e-08 prot_P09211 [peroxisome] + pmet_HMR_1384_REV [cytosol] → 9-deoxy-delta12-PGD2 [cytosol] + GSH [cytosol]

22096. (reversible) (No4) (HMR_1384_REVNo4)
   2.89352e-08 prot_Q99735 [peroxisome] + pmet_HMR_1384_REV [cytosol] → 9-deoxy-delta12-PGD2 [cytosol] + GSH [cytosol]

22097. (reversible) (No5) (HMR_1384_REVNo5)
   2.89352e-08 prot_P0CG30 [peroxisome] + pmet_HMR_1384_REV [cytosol] → 9-deoxy-delta12-PGD2 [cytosol] + GSH [cytosol]

22098. (reversible) (No6) (HMR_1384_REVNo6)
   2.89352e-08 prot_O43708 [peroxisome] + pmet_HMR_1384_REV [cytosol] → 9-deoxy-delta12-PGD2 [cytosol] + GSH [cytosol]

22099. (reversible) (No7) (HMR_1384_REVNo7)
   2.89352e-08 prot_P09488 [peroxisome] + pmet_HMR_1384_REV [cytosol] → 9-deoxy-delta12-PGD2 [cytosol] + GSH [cytosol]

22100. (reversible) (No8) (HMR_1384_REVNo8)
   2.89352e-08 prot_P46439 [peroxisome] + pmet_HMR_1384_REV [cytosol] → 9-deoxy-delta12-PGD2 [cytosol] + GSH [cytosol]

22101. (reversible) (No9) (HMR_1384_REVNo9)
   2.89352e-08 prot_P21266 [peroxisome] + pmet_HMR_1384_REV [cytosol] → 9-deoxy-delta12-PGD2 [cytosol] + GSH [cytosol]

22102. (reversible) (No10) (HMR_1384_REVNo10)
   2.89352e-08 prot_O14880 [peroxisome] + pmet_HMR_1384_REV [cytosol] → 9-deoxy-delta12-PGD2 [cytosol] + GSH [cytosol]

22103. (reversible) (No11) (HMR_1384_REVNo11)
   3.7037e-06 prot_O14684 [peroxisome] + pmet_HMR_1384_REV [cytosol] → 9-deoxy-delta12-PGD2 [cytosol] + GSH [cytosol]

22104. (reversible) (No12) (HMR_1384_REVNo12)
   0.000479837 prot_P78417 [peroxisome] + pmet_HMR_1384_REV [cytosol] → 9-deoxy-delta12-PGD2 [cytosol] + GSH [cytosol]

22105. (reversible) (No13) (HMR_1384_REVNo13)
   2.89352e-08 prot_O60760 [peroxisome] + pmet_HMR_1384_REV [cytosol] → 9-deoxy-delta12-PGD2 [cytosol] + GSH [cytosol]

22106. (reversible) (No14) (HMR_1384_REVNo14)
   2.89352e-08 prot_Q03013 [peroxisome] + pmet_HMR_1384_REV [cytosol] → 9-deoxy-delta12-PGD2 [cytosol] + GSH [cytosol]

22107. (reversible) (No15) (HMR_1384_REVNo15)
   2.89352e-08 prot_O15217 [peroxisome] + pmet_HMR_1384_REV [cytosol] → 9-deoxy-delta12-PGD2 [cytosol] + GSH [cytosol]

22108. (reversible) (No16) (HMR_1384_REVNo16)
   2.89352e-08 prot_Q16772 [peroxisome] + pmet_HMR_1384_REV [cytosol] → 9-deoxy-delta12-PGD2 [cytosol] + GSH [cytosol]

22109. (reversible) (No17) (HMR_1384_REVNo17)
   2.89352e-08 prot_Q7RTV2 [peroxisome] + pmet_HMR_1384_REV [cytosol] → 9-deoxy-delta12-PGD2 [cytosol] + GSH [cytosol]

22110. (reversible) (No18) (HMR_1384_REVNo18)
   2.89352e-08 prot_Q9Y2Q3 [peroxisome] + pmet_HMR_1384_REV [cytosol] → 9-deoxy-delta12-PGD2 [cytosol] + GSH [cytosol]

22111. (reversible) (No19) (HMR_1384_REVNo19)
   2.89352e-08 prot_P28161 [peroxisome] + pmet_HMR_1384_REV [cytosol] → 9-deoxy-delta12-PGD2 [cytosol] + GSH [cytosol]

22112. (reversible) (No20) (HMR_1384_REVNo20)
   2.89352e-08 prot_P08263 [peroxisome] + pmet_HMR_1384_REV [cytosol] → 9-deoxy-delta12-PGD2 [cytosol] + GSH [cytosol]

22113. (reversible) (No21) (HMR_1384_REVNo21)
   2.89352e-08 prot_P09210 [peroxisome] + pmet_HMR_1384_REV [cytosol] → 9-deoxy-delta12-PGD2 [cytosol] + GSH [cytosol]

22114. (reversible) (No1) (HMR_1393_REVNo1)
   4.77563e-08 prot_P35354 [peroxisome] + pmet_HMR_1393_REV [endoplasmic reticulum] → 2 H+ [endoplasmic reticulum] + prostaglandin G1 [endoplasmic reticulum]

22115. (reversible) (No2) (HMR_1393_REVNo2)
   4.77563e-08 prot_P23219 [peroxisome] + pmet_HMR_1393_REV [endoplasmic reticulum] → 2 H+ [endoplasmic reticulum] + prostaglandin G1 [endoplasmic reticulum]

22116. (reversible) (No1) (HMR_1394_REVNo1)
   3.7037e-06 prot_Q15185 [peroxisome] + pmet_HMR_1394_REV [cytosol] → prostaglandin E1 [cytosol]

22117. (reversible) (No2) (HMR_1394_REVNo2)
   3.7037e-06 prot_Q9H7Z7 [peroxisome] + pmet_HMR_1394_REV [cytosol] → prostaglandin E1 [cytosol]

22118. (reversible) (No3) (HMR_1394_REVNo3)
   3.7037e-06 prot_O14684 [peroxisome] + pmet_HMR_1394_REV [cytosol] → prostaglandin E1 [cytosol]

22119. (reversible) (No1) (HMR_1395_REVNo1)
   0.000213675 prot_O95059 [peroxisome] + pmet_HMR_1395_REV [cytosol] → H2O [cytosol] + prostaglandin A1 [cytosol]

22120. (reversible) (No2) (HMR_1395_REVNo2)
   0.000213675 prot_Q96GP6 [peroxisome] + pmet_HMR_1395_REV [cytosol] → H2O [cytosol] + prostaglandin A1 [cytosol]

22121. (reversible) (No1) (HMR_1398_REVNo1)
   2.89352e-08 prot_P10620 [peroxisome] + pmet_HMR_1398_REV [cytosol] → GSH [cytosol] + prostaglandin A1 [cytosol]

22122. (reversible) (No2) (HMR_1398_REVNo2)
   0.000479837 prot_Q9H4Y5 [peroxisome] + pmet_HMR_1398_REV [cytosol] → GSH [cytosol] + prostaglandin A1 [cytosol]

22123. (reversible) (No3) (HMR_1398_REVNo3)
   2.89352e-08 prot_P09211 [peroxisome] + pmet_HMR_1398_REV [cytosol] → GSH [cytosol] + prostaglandin A1 [cytosol]

22124. (reversible) (No4) (HMR_1398_REVNo4)
   2.89352e-08 prot_Q99735 [peroxisome] + pmet_HMR_1398_REV [cytosol] → GSH [cytosol] + prostaglandin A1 [cytosol]

22125. (reversible) (No5) (HMR_1398_REVNo5)
   2.89352e-08 prot_P0CG30 [peroxisome] + pmet_HMR_1398_REV [cytosol] → GSH [cytosol] + prostaglandin A1 [cytosol]

22126. (reversible) (No6) (HMR_1398_REVNo6)
   2.89352e-08 prot_O43708 [peroxisome] + pmet_HMR_1398_REV [cytosol] → GSH [cytosol] + prostaglandin A1 [cytosol]

22127. (reversible) (No7) (HMR_1398_REVNo7)
   2.89352e-08 prot_P09488 [peroxisome] + pmet_HMR_1398_REV [cytosol] → GSH [cytosol] + prostaglandin A1 [cytosol]

22128. (reversible) (No8) (HMR_1398_REVNo8)
   2.89352e-08 prot_P46439 [peroxisome] + pmet_HMR_1398_REV [cytosol] → GSH [cytosol] + prostaglandin A1 [cytosol]

22129. (reversible) (No9) (HMR_1398_REVNo9)
   2.89352e-08 prot_P21266 [peroxisome] + pmet_HMR_1398_REV [cytosol] → GSH [cytosol] + prostaglandin A1 [cytosol]

22130. (reversible) (No10) (HMR_1398_REVNo10)
   2.89352e-08 prot_O14880 [peroxisome] + pmet_HMR_1398_REV [cytosol] → GSH [cytosol] + prostaglandin A1 [cytosol]

22131. (reversible) (No11) (HMR_1398_REVNo11)
   3.7037e-06 prot_O14684 [peroxisome] + pmet_HMR_1398_REV [cytosol] → GSH [cytosol] + prostaglandin A1 [cytosol]

22132. (reversible) (No12) (HMR_1398_REVNo12)
   0.000479837 prot_P78417 [peroxisome] + pmet_HMR_1398_REV [cytosol] → GSH [cytosol] + prostaglandin A1 [cytosol]

22133. (reversible) (No13) (HMR_1398_REVNo13)
   2.89352e-08 prot_O60760 [peroxisome] + pmet_HMR_1398_REV [cytosol] → GSH [cytosol] + prostaglandin A1 [cytosol]

22134. (reversible) (No14) (HMR_1398_REVNo14)
   2.89352e-08 prot_Q03013 [peroxisome] + pmet_HMR_1398_REV [cytosol] → GSH [cytosol] + prostaglandin A1 [cytosol]

22135. (reversible) (No15) (HMR_1398_REVNo15)
   2.89352e-08 prot_O15217 [peroxisome] + pmet_HMR_1398_REV [cytosol] → GSH [cytosol] + prostaglandin A1 [cytosol]

22136. (reversible) (No16) (HMR_1398_REVNo16)
   2.89352e-08 prot_Q16772 [peroxisome] + pmet_HMR_1398_REV [cytosol] → GSH [cytosol] + prostaglandin A1 [cytosol]

22137. (reversible) (No17) (HMR_1398_REVNo17)
   2.89352e-08 prot_Q7RTV2 [peroxisome] + pmet_HMR_1398_REV [cytosol] → GSH [cytosol] + prostaglandin A1 [cytosol]

22138. (reversible) (No18) (HMR_1398_REVNo18)
   2.89352e-08 prot_Q9Y2Q3 [peroxisome] + pmet_HMR_1398_REV [cytosol] → GSH [cytosol] + prostaglandin A1 [cytosol]

22139. (reversible) (No19) (HMR_1398_REVNo19)
   2.89352e-08 prot_P28161 [peroxisome] + pmet_HMR_1398_REV [cytosol] → GSH [cytosol] + prostaglandin A1 [cytosol]

22140. (reversible) (No20) (HMR_1398_REVNo20)
   2.89352e-08 prot_P08263 [peroxisome] + pmet_HMR_1398_REV [cytosol] → GSH [cytosol] + prostaglandin A1 [cytosol]

22141. (reversible) (No21) (HMR_1398_REVNo21)
   2.89352e-08 prot_P09210 [peroxisome] + pmet_HMR_1398_REV [cytosol] → GSH [cytosol] + prostaglandin A1 [cytosol]

22142. (reversible) (No1) (HMR_7604_REVNo1)
   0.000201532 prot_Q9Y6K0 [peroxisome] + pmet_HMR_7604_REV [cytosol] → 1-alkenyl-2-acylglycerol [cytosol] + CDP-ethanolamine [cytosol]

22143. (reversible) (No2) (HMR_7604_REVNo2)
   0.000179211 prot_Q9C0D9 [peroxisome] + pmet_HMR_7604_REV [cytosol] → 1-alkenyl-2-acylglycerol [cytosol] + CDP-ethanolamine [cytosol]

22144. (reversible) (No1) (HMR_7610_REVNo1)
   0.000201532 prot_Q8WUD6 [peroxisome] + pmet_HMR_7610_REV [cytosol] → 1-alkyl-2-acetyl-sn-glycerol [cytosol] + CDP-choline [cytosol]

22145. (reversible) (No2) (HMR_7610_REVNo2)
   0.000201532 prot_Q9Y6K0 [peroxisome] + pmet_HMR_7610_REV [cytosol] → 1-alkyl-2-acetyl-sn-glycerol [cytosol] + CDP-choline [cytosol]

22146. (reversible) (No1) (HMR_1619_REVNo1)
   0.000541126 prot_Q9Y2P5 [peroxisome] + pmet_HMR_1619_REV [endoplasmic reticulum] → 3alpha,7alpha,12alpha-trihydroxy-5beta-cholestanate [cytosol]

22147. (reversible) (No2) (HMR_1619_REVNo2)
   4.59137e-06 prot_O14975 [peroxisome] + pmet_HMR_1619_REV [endoplasmic reticulum] → 3alpha,7alpha,12alpha-trihydroxy-5beta-cholestanate [cytosol]

22148. (reversible) (No1) (HMR_1620_REVNo1)
   0.000541126 prot_Q9Y2P5 [peroxisome] + pmet_HMR_1620_REV [mitochondria] → 3alpha,7alpha,12alpha-trihydroxy-5beta-cholestanate [cytosol]

22149. (reversible) (No2) (HMR_1620_REVNo2)
   4.59137e-06 prot_O14975 [peroxisome] + pmet_HMR_1620_REV [mitochondria] → 3alpha,7alpha,12alpha-trihydroxy-5beta-cholestanate [cytosol]

22150. (reversible) (No1) (HMR_1684_REVNo1)
   0.00406108 prot_Q8IWW8 [peroxisome] + pmet_HMR_1684_REV [cytosol] → 3alpha,7alpha-dihydroxy-5beta-cholestan-26-al [cytosol] + H+ [cytosol] + NADH [cytosol]

22151. (reversible) (No2) (HMR_1684_REVNo2)
   5.91017e-06 prot_P28332 [peroxisome] + pmet_HMR_1684_REV [cytosol] → 3alpha,7alpha-dihydroxy-5beta-cholestan-26-al [cytosol] + H+ [cytosol] + NADH [cytosol]

22152. (reversible) (No3) (HMR_1684_REVNo3)
   5.91017e-06 prot_P07327 [peroxisome] + pmet_HMR_1684_REV [cytosol] → 3alpha,7alpha-dihydroxy-5beta-cholestan-26-al [cytosol] + H+ [cytosol] + NADH [cytosol]

22153. (reversible) (No4) (HMR_1684_REVNo4)
   5.91017e-06 prot_P40394 [peroxisome] + pmet_HMR_1684_REV [cytosol] → 3alpha,7alpha-dihydroxy-5beta-cholestan-26-al [cytosol] + H+ [cytosol] + NADH [cytosol]

22154. (reversible) (No5) (HMR_1684_REVNo5)
   5.91017e-06 prot_P00325 [peroxisome] + pmet_HMR_1684_REV [cytosol] → 3alpha,7alpha-dihydroxy-5beta-cholestan-26-al [cytosol] + H+ [cytosol] + NADH [cytosol]

22155. (reversible) (No6) (HMR_1684_REVNo6)
   0.000111111 prot_P11766 [peroxisome] + pmet_HMR_1684_REV [cytosol] → 3alpha,7alpha-dihydroxy-5beta-cholestan-26-al [cytosol] + H+ [cytosol] + NADH [cytosol]

22156. (reversible) (No7) (HMR_1684_REVNo7)
   5.91017e-06 prot_P08319 [peroxisome] + pmet_HMR_1684_REV [cytosol] → 3alpha,7alpha-dihydroxy-5beta-cholestan-26-al [cytosol] + H+ [cytosol] + NADH [cytosol]

22157. (reversible) (No8) (HMR_1684_REVNo8)
   5.91017e-06 prot_P00326 [peroxisome] + pmet_HMR_1684_REV [cytosol] → 3alpha,7alpha-dihydroxy-5beta-cholestan-26-al [cytosol] + H+ [cytosol] + NADH [cytosol]

22158. (reversible) (No1) (HMR_1692_REVNo1)
   4.11523e-06 prot_P51648 [peroxisome] + pmet_HMR_1692_REV [cytosol] → 3alpha,7alpha-dihydroxy-5beta-cholestan-26-al [cytosol] + H2O [cytosol] + NAD+ [cytosol]

22159. (reversible) (No2) (HMR_1692_REVNo2)
   4.11523e-06 prot_P05091 [peroxisome] + pmet_HMR_1692_REV [cytosol] → 3alpha,7alpha-dihydroxy-5beta-cholestan-26-al [cytosol] + H2O [cytosol] + NAD+ [cytosol]

22160. (reversible) (No3) (HMR_1692_REVNo3)
   4.11523e-06 prot_P30837 [peroxisome] + pmet_HMR_1692_REV [cytosol] → 3alpha,7alpha-dihydroxy-5beta-cholestan-26-al [cytosol] + H2O [cytosol] + NAD+ [cytosol]

22161. (reversible) (No4) (HMR_1692_REVNo4)
   3.6075e-05 prot_P49189 [peroxisome] + pmet_HMR_1692_REV [cytosol] → 3alpha,7alpha-dihydroxy-5beta-cholestan-26-al [cytosol] + H2O [cytosol] + NAD+ [cytosol]

22162. (reversible) (No5) (HMR_1692_REVNo5)
   0.0036075 prot_P49419 [peroxisome] + pmet_HMR_1692_REV [cytosol] → 3alpha,7alpha-dihydroxy-5beta-cholestan-26-al [cytosol] + H2O [cytosol] + NAD+ [cytosol]

22163. (reversible) (No1) (HMR_1694_REVNo1)
   1.87688e-05 prot_P09110 [peroxisome] + pmet_HMR_1694_REV [mitochondria] → 3alpha,7alpha-dihydroxy-5beta-cholestanate [cytosol]

22164. (reversible) (No2) (HMR_1694_REVNo2)
   1.87688e-05 prot_P55084 [peroxisome] + pmet_HMR_1694_REV [mitochondria] → 3alpha,7alpha-dihydroxy-5beta-cholestanate [cytosol]

22165. (reversible) (No3) (HMR_1694_REVNo3)
   1.87688e-05 prot_Q9ULV0 [peroxisome] + pmet_HMR_1694_REV [mitochondria] → 3alpha,7alpha-dihydroxy-5beta-cholestanate [cytosol]

22166. (reversible) (No4) (HMR_1694_REVNo4)
   1.87688e-05 prot_P42765 [peroxisome] + pmet_HMR_1694_REV [mitochondria] → 3alpha,7alpha-dihydroxy-5beta-cholestanate [cytosol]

22167. (reversible) (No1) (HMR_1726_REVNo1)
   0.000541126 prot_Q9Y2P5 [peroxisome] + pmet_HMR_1726_REV [cytosol] → AMP [cytosol] + chenodeoxycholoyl-CoA [cytosol] + PPi [cytosol]

22168. (reversible) (No2) (HMR_1726_REVNo2)
   4.59137e-06 prot_O14975 [peroxisome] + pmet_HMR_1726_REV [cytosol] → AMP [cytosol] + chenodeoxycholoyl-CoA [cytosol] + PPi [cytosol]

22169. (reversible) (No1) (HMR_1727_REVNo1)
   0.000541126 prot_Q9Y2P5 [peroxisome] + pmet_HMR_1727_REV [endoplasmic reticulum] → AMP [endoplasmic reticulum] + chenodeoxycholoyl-CoA [endoplasmic reticulum] + PPi [endoplasmic reticulum]

22170. (reversible) (No2) (HMR_1727_REVNo2)
   4.59137e-06 prot_O14975 [peroxisome] + pmet_HMR_1727_REV [endoplasmic reticulum] → AMP [endoplasmic reticulum] + chenodeoxycholoyl-CoA [endoplasmic reticulum] + PPi [endoplasmic reticulum]

22171. (reversible) (No1) (HMR_1802_REVNo1)
   2.89352e-06 prot_P05181 [peroxisome] + pmet_HMR_1802_REV [mitochondria] → 5beta-cholestan-3alpha,7alpha,12alpha-triol [mitochondria] + H+ [mitochondria] + NADPH [mitochondria] + O2 [mitochondria]

22172. (No1) (HMR_1605No1)
   5beta-cholestan-3alpha,7alpha,12alpha-triol [mitochondria] + H+ [mitochondria] + NADPH [mitochondria] + O2 [mitochondria] + 0.00380518 prot_Q02318 [peroxisome] → 5beta-cholestane-3alpha,7alpha,12alpha,26-tetrol [mitochondria] + H2O [mitochondria] + NADP+ [mitochondria]

22173. (No1) (HMR_1609No1)
   5beta-cholestane-3alpha,7alpha,12alpha,26-tetrol [mitochondria] + NAD+ [mitochondria] + 0.00380518 prot_Q02318 [peroxisome] → 3alpha,7alpha,12alpha-trihydroxy-5beta-cholestan-26-al [mitochondria] + H+ [mitochondria] + NADH [mitochondria]

22174. (No1) (HMR_1613No1)
   3alpha,7alpha,12alpha-trihydroxy-5beta-cholestan-26-al [mitochondria] + H+ [mitochondria] + NADH [mitochondria] + O2 [mitochondria] + 0.00380518 prot_Q02318 [peroxisome] → 3alpha,7alpha,12alpha-trihydroxy-5beta-cholestanate [mitochondria] + H2O [mitochondria] + NAD+ [mitochondria]

22175. (No1) (HMR_1614No1)
   3alpha,7alpha,12alpha-trihydroxy-5beta-cholestan-26-al [mitochondria] + H+ [mitochondria] + NADPH [mitochondria] + O2 [mitochondria] + 0.00380518 prot_Q02318 [peroxisome] → 3alpha,7alpha,12alpha-trihydroxy-5beta-cholestanate [mitochondria] + H2O [mitochondria] + NADP+ [mitochondria]

22176. (No1) (HMR_1610No1)
   5beta-cholestane-3alpha,7alpha,12alpha,26-tetrol [mitochondria] + NADP+ [mitochondria] + 0.00380518 prot_Q02318 [peroxisome] → 3alpha,7alpha,12alpha-trihydroxy-5beta-cholestan-26-al [mitochondria] + H+ [mitochondria] + NADPH [mitochondria]

22177. (reversible) (No2) (HMR_1802_REVNo2)
   0.00380518 prot_Q02318 [peroxisome] + pmet_HMR_1802_REV [mitochondria] → 5beta-cholestan-3alpha,7alpha,12alpha-triol [mitochondria] + H+ [mitochondria] + NADPH [mitochondria] + O2 [mitochondria]

22178. (reversible) (No1) (HMR_1813_REVNo1)
   1.10668e-06 prot_Q9BPX1 [peroxisome] + pmet_HMR_1813_REV [endoplasmic reticulum] → 3alpha,7alpha,12alpha,25-tetrahydroxy-5beta-cholestane-24-one [endoplasmic reticulum] + H+ [endoplasmic reticulum] + NADPH [endoplasmic reticulum]

22179. (reversible) (No2) (HMR_1813_REVNo2)
   0.000972668 prot_Q9H2F3 [peroxisome] + pmet_HMR_1813_REV [endoplasmic reticulum] → 3alpha,7alpha,12alpha,25-tetrahydroxy-5beta-cholestane-24-one [endoplasmic reticulum] + H+ [endoplasmic reticulum] + NADPH [endoplasmic reticulum]

22180. (reversible) (No3) (HMR_1813_REVNo3)
   1.10668e-06 prot_Q13268 [peroxisome] + pmet_HMR_1813_REV [endoplasmic reticulum] → 3alpha,7alpha,12alpha,25-tetrahydroxy-5beta-cholestane-24-one [endoplasmic reticulum] + H+ [endoplasmic reticulum] + NADPH [endoplasmic reticulum]

22181. (reversible) (No4) (HMR_1813_REVNo4)
   1.10668e-06 prot_Q9BUP3 [peroxisome] + pmet_HMR_1813_REV [endoplasmic reticulum] → 3alpha,7alpha,12alpha,25-tetrahydroxy-5beta-cholestane-24-one [endoplasmic reticulum] + H+ [endoplasmic reticulum] + NADPH [endoplasmic reticulum]

22182. (reversible) (No5) (HMR_1813_REVNo5)
   0.00187688 prot_Q92506 [peroxisome] + pmet_HMR_1813_REV [endoplasmic reticulum] → 3alpha,7alpha,12alpha,25-tetrahydroxy-5beta-cholestane-24-one [endoplasmic reticulum] + H+ [endoplasmic reticulum] + NADPH [endoplasmic reticulum]